MetaCyc:plaunotol biosynthesis in an organism or community that the file does not name
Subsystem of Model Exported from COBRA Toolbox (emilpaulitz/PCM), a genome-scale metabolic model of an organism or community that the file does not name. It holds 22 reactions and 10 genes.

1. geranylgeranyl pyrophosphate synthetase d0 (GPPS_h_EXP_1), EC 2.5.1.29
   [PR0101] Isopentenyl_diphosphate + [PR010301] trans_trans-Farnesyl_diphosphate + 8.11086 prot_G00461 => Diphosphate, Pyrophosphate + Geranylgeranyl_diphosphate  (chloroplast)
   Genes: ATJea_2G15240
   Rhea 17653, 17654; KEGG R02061; MetaNetX MNXR198305

2. geranylgeranyl_pyrophosphate_synthetase_d0 (reversible) (GPPS_h_REV_EXP_1), EC 2.5.1.29
   Diphosphate, Pyrophosphate + Geranylgeranyl_diphosphate + 8.11086 prot_G00461 => [PR0101] Isopentenyl_diphosphate + [PR010301] trans_trans-Farnesyl_diphosphate  (chloroplast)
   Genes: ATJea_2G15240
   Rhea 17653, 17654; KEGG R02061; MetaNetX MNXR198305

3. geranylgeranyl pyrophosphate synthetase d0 (GPPS_h_EXP_10), EC 2.5.1.29
   [PR0101] Isopentenyl_diphosphate + [PR010301] trans_trans-Farnesyl_diphosphate + 7.82576 prot_G00483 + 7.39722 prot_G01076 => Diphosphate, Pyrophosphate + Geranylgeranyl_diphosphate  (chloroplast)
   Genes: ATJea_2G18610 and ATJea_4G45350
   Rhea 17653, 17654; KEGG R02061; MetaNetX MNXR198305

4. geranylgeranyl_pyrophosphate_synthetase_d0 (reversible) (GPPS_h_REV_EXP_10), EC 2.5.1.29
   Diphosphate, Pyrophosphate + Geranylgeranyl_diphosphate + 7.82576 prot_G00483 + 7.39722 prot_G01076 => [PR0101] Isopentenyl_diphosphate + [PR010301] trans_trans-Farnesyl_diphosphate  (chloroplast)
   Genes: ATJea_2G18610 and ATJea_4G45350
   Rhea 17653, 17654; KEGG R02061; MetaNetX MNXR198305

5. geranylgeranyl pyrophosphate synthetase d0 (GPPS_h_EXP_11), EC 2.5.1.29
   [PR0101] Isopentenyl_diphosphate + [PR010301] trans_trans-Farnesyl_diphosphate + 7.39722 prot_G01076 + 8.45076 prot_G01129 => Diphosphate, Pyrophosphate + Geranylgeranyl_diphosphate  (chloroplast)
   Genes: ATJea_4G43720 and ATJea_4G45350
   Rhea 17653, 17654; KEGG R02061; MetaNetX MNXR198305

6. geranylgeranyl_pyrophosphate_synthetase_d0 (reversible) (GPPS_h_REV_EXP_11), EC 2.5.1.29
   Diphosphate, Pyrophosphate + Geranylgeranyl_diphosphate + 7.39722 prot_G01076 + 8.45076 prot_G01129 => [PR0101] Isopentenyl_diphosphate + [PR010301] trans_trans-Farnesyl_diphosphate  (chloroplast)
   Genes: ATJea_4G43720 and ATJea_4G45350
   Rhea 17653, 17654; KEGG R02061; MetaNetX MNXR198305

7. geranylgeranyl pyrophosphate synthetase d0 (GPPS_h_EXP_2), EC 2.5.1.29
   [PR0101] Isopentenyl_diphosphate + [PR010301] trans_trans-Farnesyl_diphosphate + 7.82576 prot_G00483 => Diphosphate, Pyrophosphate + Geranylgeranyl_diphosphate  (chloroplast)
   Genes: ATJea_2G18610
   Rhea 17653, 17654; KEGG R02061; MetaNetX MNXR198305

8. geranylgeranyl_pyrophosphate_synthetase_d0 (reversible) (GPPS_h_REV_EXP_2), EC 2.5.1.29
   Diphosphate, Pyrophosphate + Geranylgeranyl_diphosphate + 7.82576 prot_G00483 => [PR0101] Isopentenyl_diphosphate + [PR010301] trans_trans-Farnesyl_diphosphate  (chloroplast)
   Genes: ATJea_2G18610
   Rhea 17653, 17654; KEGG R02061; MetaNetX MNXR198305

9. geranylgeranyl pyrophosphate synthetase d0 (GPPS_h_EXP_3), EC 2.5.1.29
   [PR0101] Isopentenyl_diphosphate + [PR010301] trans_trans-Farnesyl_diphosphate + 8.15985 prot_G00913 => Diphosphate, Pyrophosphate + Geranylgeranyl_diphosphate  (chloroplast)
   Genes: ATJea_3G23610
   Rhea 17653, 17654; KEGG R02061; MetaNetX MNXR198305

10. geranylgeranyl_pyrophosphate_synthetase_d0 (reversible) (GPPS_h_REV_EXP_3), EC 2.5.1.29
   Diphosphate, Pyrophosphate + Geranylgeranyl_diphosphate + 8.15985 prot_G00913 => [PR0101] Isopentenyl_diphosphate + [PR010301] trans_trans-Farnesyl_diphosphate  (chloroplast)
   Genes: ATJea_3G23610
   Rhea 17653, 17654; KEGG R02061; MetaNetX MNXR198305

11. geranylgeranyl pyrophosphate synthetase d0 (GPPS_h_EXP_4), EC 2.5.1.29
   [PR0101] Isopentenyl_diphosphate + [PR010301] trans_trans-Farnesyl_diphosphate + 8.14697 prot_G00666 => Diphosphate, Pyrophosphate + Geranylgeranyl_diphosphate  (chloroplast)
   Genes: ATJea_3G23640
   Rhea 17653, 17654; KEGG R02061; MetaNetX MNXR198305

12. geranylgeranyl_pyrophosphate_synthetase_d0 (reversible) (GPPS_h_REV_EXP_4), EC 2.5.1.29
   Diphosphate, Pyrophosphate + Geranylgeranyl_diphosphate + 8.14697 prot_G00666 => [PR0101] Isopentenyl_diphosphate + [PR010301] trans_trans-Farnesyl_diphosphate  (chloroplast)
   Genes: ATJea_3G23640
   Rhea 17653, 17654; KEGG R02061; MetaNetX MNXR198305

13. geranylgeranyl pyrophosphate synthetase d0 (GPPS_h_EXP_5), EC 2.5.1.29
   [PR0101] Isopentenyl_diphosphate + [PR010301] trans_trans-Farnesyl_diphosphate + 8.05732 prot_G00789 => Diphosphate, Pyrophosphate + Geranylgeranyl_diphosphate  (chloroplast)
   Genes: ATJea_3G38270
   Rhea 17653, 17654; KEGG R02061; MetaNetX MNXR198305

14. geranylgeranyl_pyrophosphate_synthetase_d0 (reversible) (GPPS_h_REV_EXP_5), EC 2.5.1.29
   Diphosphate, Pyrophosphate + Geranylgeranyl_diphosphate + 8.05732 prot_G00789 => [PR0101] Isopentenyl_diphosphate + [PR010301] trans_trans-Farnesyl_diphosphate  (chloroplast)
   Genes: ATJea_3G38270
   Rhea 17653, 17654; KEGG R02061; MetaNetX MNXR198305

15. geranylgeranyl pyrophosphate synthetase d0 (GPPS_h_EXP_6), EC 2.5.1.29
   [PR0101] Isopentenyl_diphosphate + [PR010301] trans_trans-Farnesyl_diphosphate + 8.18308 prot_G00782 => Diphosphate, Pyrophosphate + Geranylgeranyl_diphosphate  (chloroplast)
   Genes: ATJea_3G38980
   Rhea 17653, 17654; KEGG R02061; MetaNetX MNXR198305

16. geranylgeranyl_pyrophosphate_synthetase_d0 (reversible) (GPPS_h_REV_EXP_6), EC 2.5.1.29
   Diphosphate, Pyrophosphate + Geranylgeranyl_diphosphate + 8.18308 prot_G00782 => [PR0101] Isopentenyl_diphosphate + [PR010301] trans_trans-Farnesyl_diphosphate  (chloroplast)
   Genes: ATJea_3G38980
   Rhea 17653, 17654; KEGG R02061; MetaNetX MNXR198305

17. geranylgeranyl pyrophosphate synthetase d0 (GPPS_h_EXP_7), EC 2.5.1.29
   [PR0101] Isopentenyl_diphosphate + [PR010301] trans_trans-Farnesyl_diphosphate + 8.45076 prot_G01129 => Diphosphate, Pyrophosphate + Geranylgeranyl_diphosphate  (chloroplast)
   Genes: ATJea_4G43720
   Rhea 17653, 17654; KEGG R02061; MetaNetX MNXR198305

18. geranylgeranyl_pyrophosphate_synthetase_d0 (reversible) (GPPS_h_REV_EXP_7), EC 2.5.1.29
   Diphosphate, Pyrophosphate + Geranylgeranyl_diphosphate + 8.45076 prot_G01129 => [PR0101] Isopentenyl_diphosphate + [PR010301] trans_trans-Farnesyl_diphosphate  (chloroplast)
   Genes: ATJea_4G43720
   Rhea 17653, 17654; KEGG R02061; MetaNetX MNXR198305

19. geranylgeranyl pyrophosphate synthetase d0 (GPPS_h_EXP_8), EC 2.5.1.29
   [PR0101] Isopentenyl_diphosphate + [PR010301] trans_trans-Farnesyl_diphosphate + 11.6275 prot_Q76FS5 => Diphosphate, Pyrophosphate + Geranylgeranyl_diphosphate  (chloroplast)
   Genes: At1g17050
   Rhea 17653, 17654; KEGG R02061; MetaNetX MNXR198305

20. geranylgeranyl_pyrophosphate_synthetase_d0 (reversible) (GPPS_h_REV_EXP_8), EC 2.5.1.29
   Diphosphate, Pyrophosphate + Geranylgeranyl_diphosphate + 11.6275 prot_Q76FS5 => [PR0101] Isopentenyl_diphosphate + [PR010301] trans_trans-Farnesyl_diphosphate  (chloroplast)
   Genes: At1g17050
   Rhea 17653, 17654; KEGG R02061; MetaNetX MNXR198305

21. geranylgeranyl pyrophosphate synthetase d0 (GPPS_h_EXP_9), EC 2.5.1.29
   [PR0101] Isopentenyl_diphosphate + [PR010301] trans_trans-Farnesyl_diphosphate + 11.2293 prot_Q8S948 => Diphosphate, Pyrophosphate + Geranylgeranyl_diphosphate  (chloroplast)
   Genes: At1g78510
   Rhea 17653, 17654; KEGG R02061; MetaNetX MNXR198305

22. geranylgeranyl_pyrophosphate_synthetase_d0 (reversible) (GPPS_h_REV_EXP_9), EC 2.5.1.29
   Diphosphate, Pyrophosphate + Geranylgeranyl_diphosphate + 11.2293 prot_Q8S948 => [PR0101] Isopentenyl_diphosphate + [PR010301] trans_trans-Farnesyl_diphosphate  (chloroplast)
   Genes: At1g78510
   Rhea 17653, 17654; KEGG R02061; MetaNetX MNXR198305

Genes: ATJea_2G15240, ATJea_2G18610, ATJea_4G45350, ATJea_4G43720, ATJea_3G23610, ATJea_3G23640, ATJea_3G38270, ATJea_3G38980, At1g17050, At1g78510